HOT1A3_DRAM_genome_annotated_KO_2023_05_03_10_00_30_gapfill_model_SEED_model (wosnat/HOT1A3-model): Ether lipid metabolism
Organism: an organism or community that the file does not name
3 reactions and 3 genes.
The model file names no subsystems; reactions are grouped by the subsystem or pathway that their identifiers have in BiGG, VMH, KEGG or MetaCyc, so a group may be only a fragment of its pathway.

reaction | equation | compartment | EC | gene rule | PMID
rxn07262_c0: rxn07262 | H2O + H+ + Plasmenylethanolamine <-> Aminoethanol + 2-Acyl-1-(1-alkenyl)-sn-glycero-3-phosphate | cytosol_0 | 3.1.4.4 | ACZ81_RS16140 | -
rxn07256_c0: Plasmenylethanolamine 2-acylhydrolase | H2O + Plasmenylethanolamine <-> Carboxylic acid + H+ + 1-Alkenylglycerophosphoethanolamine | cytosol_0 | 3.1.1.4 | ACZ81_RS12525 or ACZ81_RS13410 | -
rxn07264_c0: Plasmanylcholine 2-acylhydrolase | H2O + 1-Radyl-2-acyl-sn-glycero-3-phosphocholine <-> Carboxylic acid + H+ + 1-Alkyl-sn-glycero-3-phosphocholine | cytosol_0 | 3.1.1.4 | ACZ81_RS12525 or ACZ81_RS13410 | -